One subsystem of Model Exported from COBRA Toolbox (qLSLab/integrate), a genome-scale metabolic model of an organism or community that the file does not name: 4 reactions and 4 genes.
The model file names no subsystems; reactions are grouped by the subsystem or pathway that their identifiers have in BiGG, VMH, KEGG or MetaCyc, so a group may be only a fragment of its pathway.

1. HPPOR, EC 1.13.11.27
   O2c + hppc → CO2c + hgentisc  (cytoplasm)
   Genes: HGNC:5147

2. Homogentisateoxygen 1 2 oxidoreductase  decyclizing, EC 1.13.11.5
   O2c + hgentisc → Hc + 4mlacacc  (cytoplasm)
   Genes: HGNC:4892

3. Maleylacetoacetate isomerase, EC 5.2.1.2
   4mlacacc → 4fumacacc  (cytoplasm)
   Genes: HGNC:4643

4. Fumarylacetoacetase, EC 3.7.1.2
   H2Oc + 4fumacacc → fumaratec + Hc + acetoacetatec  (cytoplasm)
   Genes: HGNC:3579

Genes: HGNC:5147, HGNC:4892, HGNC:4643, HGNC:3579

Subsystem: Tyrosine metabolism